Organism: Human papillomavirus
Category: Metabolite Pathway / Metabolic
Propagated by homology from SMP0653507

Description:
The metabolism of 1-Acyl-sn-glycero-3-phosphoethanolamine compounds represents a tightly coordinated sequence of biosynthetic and degradative processes that connect lipid metabolism with central carbon pathways such as glycolysis. The pathway typically begins with the formation of glycerol 3-phosphate, generated through the NADPH-dependent reduction of dihydroxyacetone phosphate (DHAP) by glycerol-3-phosphate dehydrogenase, linking the lipid pathway to glycolytic intermediates. This glycerol 3-phosphate then serves as a foundational scaffold for phospholipid biosynthesis. In the first acylation step, glycerol-3-phosphate acyltransferase transfers an acyl group from a corresponding acyl-CoA (such as lauroyl-, myristoyl-, or palmitoyl-CoA) to the sn-1 position, producing a lysophosphatidic acid (LysoPA) species. A second acyl chain, typically unsaturated, is added at the sn-2 position by 1-acylglycerol-3-phosphate O-acyltransferase, forming a fully acylated phosphatidic acid (PA). This PA is then activated by CDP-diglyceride synthetase using cytidine triphosphate (CTP) to yield CDP-diacylglycerol (CDP-DG), a key intermediate in the biosynthesis of phospholipids. Through the action of phosphatidylserine synthase, L-serine is incorporated to form phosphatidylserine (PS), which is subsequently decarboxylated by phosphatidylserine decarboxylase to produce phosphatidylethanolamine (PE). This PE can then undergo N-acylation of its ethanolamine headgroup, catalyzed by phospholipase A1, which transfers an additional acyl group (often saturated) from an acyl-CoA to form 1-Acyl-sn-glycero-3-phosphoethanolamine (N-acyl-PE). At this point, the N-acyl-PE molecule may function as a membrane-associated signaling or structural lipid. However, it can also be routed back into central metabolism. Glycerophosphoryl diester phosphodiesterase hydrolyzes the compound to yield 1-acyl-sn-glycerol 3-phosphate, ethanolamine, and a proton. The liberated ethanolamine is further catabolized by ethanolamine ammonia-lyase, which converts it into acetaldehyde and ammonia. Acetaldehyde is then oxidized by acetaldehyde dehydrogenase in the presence of NAD⁺ and Coenzyme A to form acetyl-CoA, a core metabolic intermediate that feeds directly into the TCA cycle or glycolysis via the acetyl-CoA.

Pathway: 1-Acyl-sn-glycero-3-phosphoglycerol (N-C18:0) metabolism (SMP0691857)